m9-EX_glc_e7.44-EX_h2o2_e0.5-oxidative_stress_60minContext_Model (extrevaro/e-merlin): Starch and sucrose metabolism
Organism: Pseudomonas putida KT2440
8 reactions and 6 genes.
The model file names no subsystems; reactions are grouped by the subsystem or pathway that their identifiers have in BiGG, VMH, KEGG or MetaCyc, so a group may be only a fragment of its pathway.

1. Glycogen synthase  ADPGlc   4 units
   4 ADPglucose C16H23N5O15P2 → 4 ADP C10H12N5O10P2 + 4 H+ + Glycogen 4 units linear glucan  (cytosol)
   Genes: PP_4050

2. 1 4 alpha glucan branching enzyme  glyg4n   bglyg4n
   Glycogen 4 units linear glucan → Branching glycogen 4 units  (cytosol)
   Genes: PP_4058

3. Glycogen phosphorylase  4 units
   Branching glycogen 4 units + 4 Phosphate → 4 D-Glucose 1-phosphate  (cytosol)
   Genes: PP_5041

4. Glycogen debranching enzyme  bglyg4n   glyg4n
   Branching glycogen 4 units → Glycogen 4 units linear glucan  (cytosol)
   Genes: PP_4055

5. Glycogen phosphorylase  4 units
   Glycogen 4 units linear glucan + 4 Phosphate → 4 D-Glucose 1-phosphate  (cytosol)
   Genes: PP_5041

6. Isoamylase
   Branching glycogen 4 units + H2O → Maltotetraose  (cytosol)
   Genes: PP_4055

7. RXN-12960
   ATP C10H12N5O13P3 + Maltose C12H22O11 → ADP C10H12N5O10P2 + H+ + Alpha-maltose 1-phosphate  (cytosol)
   Genes: PP_4059

8. Maltosyltransferase  4 units specific
   2 Alpha-maltose 1-phosphate → Glycogen 4 units linear glucan + 2 Phosphate  (cytosol)
   Genes: PP_4060

Genes: PP_4058, PP_5041, PP_4050, PP_4055, PP_4059, PP_4060